One subsystem of Pseudomonas_aeruginosa_M1608_SEED_model (liaochen1988/Source_code_for_Pseudomonas_Metabolomics_Paper), a genome-scale metabolic model of Pseudomonas aeruginosa: 13 reactions and 12 genes.
The model file names no subsystems; reactions are grouped by the subsystem or pathway that their identifiers have in BiGG, VMH, KEGG or MetaCyc, so a group may be only a fragment of its pathway.

1. D-erythrose 4-phosphate:NAD+ oxidoreductase, EC 1.2.1.72
   H2O + NAD + D-Erythrose4-phosphate => NADH + 2 H+ + 4-Phosphoerythronate  (cytosol_0)
   Genes: fig|287.6622.peg.4150 or fig|287.6622.peg.651

2. 4-phospho-D-erythronate:NAD+ 2-oxidoreductase, EC 1.1.1.290
   NAD + 4-Phosphoerythronate <=> NADH + H+ + 2-Oxo-3-hydroxy-4-phosphobutanoate  (cytosol_0)
   Genes: fig|287.6622.peg.2374

3. O-Phospho-4-hydroxy-L-threonine:2-oxoglutarate aminotransferase, EC 2.6.1.52
   2-Oxoglutarate + 4-(Phosphonooxy)-threonine <=> L-Glutamate + 2-Oxo-3-hydroxy-4-phosphobutanoate  (cytosol_0)
   Genes: fig|287.6622.peg.4120

4. NAD-dependent threonine 4-phosphate dehydrogenase, EC 1.1.1.262
   NAD + 4-(Phosphonooxy)-threonine <=> NADH + H+ + 2-Amino-3-oxo-4-phosphonooxybutyrate  (cytosol_0)
   Genes: fig|287.6622.peg.696 or fig|287.6622.peg.696

5. rxn05116
   H+ + 2-Amino-3-oxo-4-phosphonooxybutyrate => CO2 + 3-Amino-2-oxopropyl phosphate  (cytosol_0)
   Genes: fig|287.6622.peg.696

6. pyridoxine 5'-phosphate synthase, EC 2.6.99.2
   1-deoxy-D-xylulose5-phosphate + 3-Amino-2-oxopropyl phosphate => 2 H2O + Phosphate + H+ + Pyridoxine phosphate  (cytosol_0)
   Genes: fig|287.6622.peg.1692

7. ATP pyridoxine 5 phosphotransferase, EC 2.7.1.-, 2.7.1.35
   ATP + Pyridoxol <=> ADP + H+ + Pyridoxine phosphate  (cytosol_0)
   Genes: fig|287.6622.peg.6038 or (fig|287.6622.peg.2764 or fig|287.6622.peg.6017)

8. Pyridoxine 5-phosphate:oxygen oxidoreductase (deaminating), EC 1.4.3.5
   O2 + Pyridoxine phosphate => Pyridoxal phosphate + H2O2  (cytosol_0)
   Genes: fig|287.6622.peg.1994

9. ATP:pyridoxal 5'-phosphotransferase, EC 2.7.1.35
   ATP + Pyridoxal <=> ADP + Pyridoxal phosphate + H+  (cytosol_0)
   Genes: fig|287.6622.peg.6038 or (fig|287.6622.peg.6017 or fig|287.6622.peg.2764)

10. O-Phospho-4-hydroxy-L-threonine phospho-lyase (adding water), EC 4.2.3.1
   H2O + 4-(Phosphonooxy)-threonine => Phosphate + 4-Hydroxy-L-threonine  (cytosol_0)
   Genes: fig|287.6622.peg.4730

11. ATP:pyridoxal 5'-phosphotransferase, EC 2.7.1.35
   ATP + PM <=> ADP + H+ + Pyridoxamine phosphate  (cytosol_0)
   Genes: fig|287.6622.peg.6038 or (fig|287.6622.peg.2764 or fig|287.6622.peg.6017)

12. Pyridoxamine-5'-phosphate:oxygen oxidoreductase (deaminating), EC 1.4.3.5
   H2O + O2 + Pyridoxamine phosphate => NH3 + Pyridoxal phosphate + H2O2  (cytosol_0)
   Genes: fig|287.6622.peg.1994

13. Pyridoxine:oxygen oxidoreductase (deaminating), EC 1.1.3.12, 1.4.3.5
   O2 + Pyridoxol => H2O2 + Pyridoxal  (cytosol_0)
   Genes: fig|287.6622.peg.4703 or fig|287.6622.peg.4703

Subsystem: Vitamin B6 metabolism